Transport [c, e] in Saccharomyces cerevisiae S288C (part 2 of 2)
Subsystem of The Consensus Genome-Scale Metabolic Model of Yeast (hongzhonglu/digital_cell_course), a genome-scale metabolic model of Saccharomyces cerevisiae S288C. It holds 215 reactions and 97 genes.

- H+ [extracellular] + triphosphate [extracellular] ⇌ H+ [cytoplasm] + triphosphate [cytoplasm]. Tripolyphosphate transport in via proton symport, no gene assigned. MetaNetX MNXR135003. added after the Biolog update (PR #149); seed:rxn05717;triphosphate_P Source
- H+ [extracellular] + cytidine 2'-phosphate [extracellular] ⇌ H+ [cytoplasm] + cytidine 2'-phosphate [cytoplasm]. Cytidine- 2'- Monophosphate transport in via proton symport, no gene assigned. MetaNetX MNXR135010. added after the Biolog update (PR #149); seed:rxn05724;cytidine 2'-phosphate_P Source
- H+ [extracellular] + 2',3'-cyclic UMP [extracellular] ⇌ H+ [cytoplasm] + 2',3'-cyclic UMP [cytoplasm]. 2',3'-Cyclic UMP transport in via proton symport, no gene assigned. MetaNetX MNXR136674. added after the Biolog update (PR #149); seed:rxn11402;2',3'-cyclic UMP_P Source
- H+ [extracellular] + 3-sulfino-L-alanine [extracellular] ⇌ H+ [cytoplasm] + 3-sulfino-L-alanine [cytoplasm]. 3-Sulfino-L-alanine transport via proton antiport, no gene assigned. MetaNetX MNXR137086. added after the Biolog update (PR #149); seed:rxn12567;3-sulfino-L-alanine_S Source
- 3'-AMP [extracellular] ⇌ 3'-AMP [cytoplasm]. 3AMP transport via diffusion (extracellular to periplasm), no gene assigned. MetaNetX MNXR94857. added after the Biolog update (PR #149); seed:rxn07973;3'-AMP_P Source
- H+ [extracellular] + 6-O-alpha-D-glucopyranosyl-D-fructofuranose [extracellular] ⇌ H+ [cytoplasm] + 6-O-alpha-D-glucopyranosyl-D-fructofuranose [cytoplasm]. Palatinose transport in via proton symport, no gene assigned. MetaNetX MNXR102339. added after the Biolog update (PR #149); seed:rxn05629;6-O-alpha-D-glucopyranosyl-D-fructofuranose_C Source
- H+ [extracellular] + N-acetyl-L-cysteine [extracellular] ⇌ H+ [cytoplasm] + N-acetyl-L-cysteine [cytoplasm]. Acetylcysteine transport via proton symport, no gene assigned. MetaNetX MNXR137052. added after the Biolog update (PR #149); seed:rxn12528;N-acetyl-L-cysteine_S Source
- tetrathionate [extracellular] ⇌ tetrathionate [cytoplasm]. etrathionate transport via diffusion, no gene assigned. MetaNetX MNXR104796. added after the Biolog update (PR #149); bigg:TETtex;tetrathionate_S Source
- H+ [extracellular] + 5-dehydro-D-gluconate [extracellular] ⇌ H+ [cytoplasm] + 5-dehydro-D-gluconate [cytoplasm]. 5-Dehydro-D-gluconate transport via proton symport, no gene assigned. MetaNetX MNXR95066. added after the Biolog update (PR #149); rhea:28819;5-dehydro-D-gluconate_C Source
- H+ [extracellular] + Ala-Asp [extracellular] ⇌ H+ [cytoplasm] + Ala-Asp [cytoplasm]. ala-L-asp-L transport via proton symport, encoded by DAL5 [YJR152W] or PTR2 [YKR093W]. MetaNetX MNXR137135. added after the Biolog update (PR #149); seed:rxn12628;Ala-Asp_N Source
- H+ [extracellular] + 2',3'-cyclic CMP [extracellular] ⇌ H+ [cytoplasm] + 2',3'-cyclic CMP [cytoplasm]. 2',3'-Cyclic CMP transport in via proton symport, no gene assigned. MetaNetX MNXR136673. added after the Biolog update (PR #149); seed:rxn11401;2',3'-cyclic CMP_P Source
- methanol [cytoplasm] → methanol [extracellular]. Methanol diffusion, no gene assigned. MetaNetX MNXR101464. added after the Biolog update (PR #149); rhea:34871;methyl alpha-D-glucopyranoside_C Source
- H+ [extracellular] + methyl alpha-D-glucopyranoside [extracellular] ⇌ H+ [cytoplasm] + methyl alpha-D-glucopyranoside [cytoplasm]. alpha-Methyl-D-glucoside transport via proton symport, no gene assigned. MetaNetX MNXR144815. added after the Biolog update (PR #149); seed:rxn12524;methyl alpha-D-glucopyranoside_C Source | MetaNetX ID curated (PR #220)
- D-tagatose [extracellular] ⇌ D-tagatose [cytoplasm]. D-tagatose uptake via diffusion, encoded by HXT15 [YDL245C] or HXT7 [YDR342C] or HXT6 [YDR343C] or HXT3 [YDR345C] or HXT13 [YEL069C] or HXT10 [YFL011W] or HXT4 [YHR092C] or HXT1 [YHR094C] or HXT5 [YHR096C] or HXT8 [YJL214W] or HXT9 [YJL219W] or HXT16 [YJR158W] or HXT2 [YMR011W] or HXT17 [YNR072W] or HXT11 [YOL156W]. MetaNetX MNXR104707. added after the Biolog update (PR #149); D-tagatose_C Source
- H+ [extracellular] + Ala-Gln [extracellular] ⇌ H+ [cytoplasm] + Ala-Gln [cytoplasm]. Ala-Gln transport via proton symport, encoded by DAL5 [YJR152W] or PTR2 [YKR093W]. MetaNetX MNXR137087. added after the Biolog update (PR #149); seed:rxn12568;Ala-Gln_N Source
- H+ [extracellular] + Ala-Thr [extracellular] ⇌ H+ [cytoplasm] + Ala-Thr [cytoplasm]. Ala-Thr transport via proton symport (extracellular to cytosol), encoded by DAL5 [YJR152W] or PTR2 [YKR093W]. added after the Biolog update (PR #149); Ala-Thr_N Source
- H+ [extracellular] + Gly-Asn [extracellular] ⇌ H+ [cytoplasm] + Gly-Asn [cytoplasm]. Gly-Asn transport via proton symport (extracellular to cytosol), encoded by DAL5 [YJR152W] or PTR2 [YKR093W]. added after the Biolog update (PR #149); Gly-Asn_N Source
- glycerol 1-phosphate [extracellular] ⇌ glycerol 1-phosphate [cytoplasm]. glycerol 1-phosphate transport, no gene assigned. added after the Biolog update (PR #149); glycerol 1-phosphate_P Source
- H+ [extracellular] + O-phosphonatooxy-D-serine(2-) [extracellular] ⇌ H+ [cytoplasm] + O-phosphonatooxy-D-serine(2-) [cytoplasm]. D-O-Phosphoserine transport in/out via proton symport, no gene assigned. MetaNetX MNXR103244. added after the Biolog update (PR #149); seed:rxn05639;O-phosphonatooxy-D-serine(2-)_P Source
- H+ [extracellular] + Ala-Glu [extracellular] ⇌ H+ [cytoplasm] + Ala-Glu [cytoplasm]. L-alanyl-L-glutamate transport in via proton symport, encoded by DAL5 [YJR152W] or PTR2 [YKR093W]. MetaNetX MNXR101006. added after the Biolog update (PR #149); rhea:35131;Ala-Glu_N Source
- H+ [extracellular] + L-cysteate [extracellular] ⇌ H+ [cytoplasm] + L-cysteate [cytoplasm]. L-Cysteate transport via proton symport, no gene assigned. MetaNetX MNXR124424. added after the Biolog update (PR #149); seed:rxn12602;L-cysteate_S Source
- H+ [extracellular] + 2-hydroxyethane-1-sulfonate [extracellular] ⇌ H+ [cytoplasm] + 2-hydroxyethane-1-sulfonate [cytoplasm]. 2-Hydroxyethanesulfonate transport via proton symport, no gene assigned. MetaNetX MNXR137058. added after the Biolog update (PR #149); seed:rxn12535;2-hydroxyethane-1-sulfonate_S Source
- H+ [extracellular] + 3-oxalomalate(3-) [extracellular] ⇌ H+ [cytoplasm] + 3-oxalomalate(3-) [cytoplasm]. 3-Oxalomalate transport via proton symport, no gene assigned. MetaNetX MNXR137067. added after the Biolog update (PR #149); seed:rxn12545;3-oxalomalate(3-)_C Source
- H+ [extracellular] + Gly-Gln [extracellular] ⇌ H+ [cytoplasm] + Gly-Gln [cytoplasm]. Gly-Gln transport via proton symport, encoded by DAL5 [YJR152W] or PTR2 [YKR093W]. MetaNetX MNXR137074. added after the Biolog update (PR #149); seed:rxn12555;Gly-Gln_N Source
- H+ [extracellular] + N(alpha)-acetyl-L-methionine [extracellular] ⇌ H+ [cytoplasm] + N(alpha)-acetyl-L-methionine [cytoplasm]. N-Acetylmethionine transport via proton symport, no gene assigned. MetaNetX MNXR137089. added after the Biolog update (PR #149); seed:rxn12570;N(alpha)-acetyl-L-methionine_S Source
- H+ [extracellular] + O(4)-phospho-L-tyrosine [extracellular] ⇌ H+ [cytoplasm] + O(4)-phospho-L-tyrosine [cytoplasm]. Phosphotyrosine transport via proton symport, no gene assigned. MetaNetX MNXR137095. added after the Biolog update (PR #149); seed:rxn12580;O(4)-phospho-L-tyrosine_P Source
- H+ [extracellular] + Ala-His [extracellular] ⇌ H+ [cytoplasm] + Ala-His [cytoplasm]. Ala-His transport via proton symport, encoded by DAL5 [YJR152W] or PTR2 [YKR093W]. MetaNetX MNXR137107. added after the Biolog update (PR #149); seed:rxn12594;Ala-His_N Source
- thymidine 3'-monophosphate [extracellular] ⇌ thymidine 3'-monophosphate [cytoplasm]. thymidine 3-monophosphate transport, no gene assigned. added after the Biolog update (PR #149); thymidine 3'-monophosphate_P Source
- thymidine 5'-monophosphate [extracellular] ⇌ thymidine 5'-monophosphate [cytoplasm]. thymidine 5-monophosphate transport, no gene assigned. added after the Biolog update (PR #149); thymidine 5'-monophosphate_P Source
- H+ [extracellular] + Gly-Glu [extracellular] ⇌ H+ [cytoplasm] + Gly-Glu [cytoplasm]. Gly-Glu transport via proton symport (extracellular to cytosol), encoded by DAL5 [YJR152W] or PTR2 [YKR093W]. added after the Biolog update (PR #149); Gly-Glu_N Source
- 2',3'-cyclic GMP [extracellular] ⇌ 2',3'-cyclic GMP [cytoplasm]. 23cGMP transport via diffusion (extracellular to periplasm), no gene assigned. MetaNetX MNXR94721. added after the Biolog update (PR #149); seed:rxn07927;2',3'-cyclic GMP_P Source
- H+ [extracellular] + 2-phospho-D-glyceric acid [extracellular] ⇌ 2-phospho-D-glyceric acid [cytoplasm] + H+ [cytoplasm]. D-Glycerate 2-phosphate transport in/out via proton symport, no gene assigned. MetaNetX MNXR94824. added after the Biolog update (PR #149); seed:rxn05474;2-phospho-D-glyceric acid_P Source
- H+ [extracellular] + 3-phosphonato-D-glycerate(3-) [extracellular] ⇌ 3-phosphonato-D-glycerate(3-) [cytoplasm] + H+ [cytoplasm]. 3-Phospho-D-glycerate transport in/out via proton symport, no gene assigned. MetaNetX MNXR94973. added after the Biolog update (PR #149); seed:rxn05479;3-phosphonato-D-glycerate(3-)_P Source
- D-glucose 1-phosphate [extracellular] ⇌ D-glucose 1-phosphate [cytoplasm]. D-glucose 1-phosphate transport via diffusion, no gene assigned. MetaNetX MNXR99849. added after the Biolog update (PR #149); seed:rxn08545;D-glucose 1-phosphate_P Source
- carbamoyl phosphate [extracellular] ⇌ carbamoyl phosphate [cytoplasm]. carbamoyl phosphate nuclear transport via diffusion, no gene assigned. MetaNetX MNXR96488. added after the Biolog update (PR #149); seed:rxn09823;carbamoyl phosphate_P Source
- H+ [extracellular] + Met-Ala [extracellular] ⇌ H+ [cytoplasm] + Met-Ala [cytoplasm]. Met-Ala transport via proton symport (extracellular to cytosol), encoded by DAL5 [YJR152W] or PTR2 [YKR093W]. added after the Biolog update (PR #149); Met-Ala_N Source
- H+ [extracellular] + 3-phospho-serine [extracellular] ⇌ 3-phospho-serine [cytoplasm] + H+ [cytoplasm]. O-Phospho-L-serine transport in via proton symport, no gene assigned. MetaNetX MNXR103245. added after the Biolog update (PR #149); seed:rxn05640;3-phospho-serine_P Source
- H+ [extracellular] + GMP [extracellular] ⇌ GMP [cytoplasm] + H+ [cytoplasm]. GMP transport via proton symport, no gene assigned. MetaNetX MNXR100385. added after the Biolog update (PR #149); seed:rxn05471;GMP_P Source
- myo-inositol hexakisphosphate [extracellular] ⇌ myo-inositol hexakisphosphate [cytoplasm]. myo-inositol phosphate transport via diffusion (extracellular to periplasm), no gene assigned. MetaNetX MNXR101585. added after the Biolog update (PR #149); seed:rxn08925;myo-inositol hexakisphosphate_P Source
- D-glucose 6-phosphate [extracellular] ⇌ D-glucose 6-phosphate [cytoplasm]. D-glucose 6-phosphate transport, no gene assigned. MetaNetX MNXR99915. added after the Biolog update (PR #149); bigg:G6Ptex;D-glucose 6-phosphate_P Source | MetaNetX ID curated (PR #220)
- UMP [extracellular] ⇌ UMP [cytoplasm]. UMP transport, no gene assigned. MetaNetX MNXR105127. added after the Biolog update (PR #149); rhea:27926;UMP_P Source
- H+ [extracellular] + phosphoenolpyruvate [extracellular] ⇌ H+ [cytoplasm] + phosphoenolpyruvate [cytoplasm]. Phosphoenolpyruvate transport in via proton symport, no gene assigned. MetaNetX MNXR102493. added after the Biolog update (PR #149); seed:rxn05630;phosphoenolpyruvate_P Source
- D-mannose 6-phosphate [extracellular] ⇌ D-mannose 6-phosphate [cytoplasm]. Mannose 6-phosphate transport via diffusion (extracellular to periplasm), no gene assigned. MetaNetX MNXR101385. added after the Biolog update (PR #149); seed:rxn08880;D-mannose 6-phosphate_P Source
- H+ [extracellular] + 6-phospho-D-gluconate [extracellular] ⇌ 6-phospho-D-gluconate [cytoplasm] + H+ [cytoplasm]. 6-Phospho-D-gluconate transport in/out via proton symport, no gene assigned. MetaNetX MNXR95102. added after the Biolog update (PR #149); seed:rxn05482;6-phospho-D-gluconate_P Source
- H+ [extracellular] + D-mannose 1-phosphate [extracellular] ⇌ D-mannose 1-phosphate [cytoplasm] + H+ [cytoplasm]. MAN1P transport in/out via proton symport, no gene assigned. MetaNetX MNXR101377. added after the Biolog update (PR #149); seed:rxn05609;D-mannose 1-phosphate_P Source
- 2 H+ [extracellular] + diphosphate [extracellular] ⇌ diphosphate [cytoplasm] + 2 H+ [cytoplasm]. Pyrophosphate transport in via proton symport, no gene assigned. MetaNetX MNXR136667. added after the Biolog update (PR #149); seed:rxn11395;diphosphate_P Source
- choline phosphate [extracellular] ⇌ choline phosphate [cytoplasm]. Choline phosphate intracellular transport, no gene assigned. MetaNetX MNXR96703. added after the Biolog update (PR #149); choline phosphate_P Source
- thiosulfate [extracellular] ⇌ thiosulfate [cytoplasm]. thiosulfate transport, no gene assigned. MetaNetX MNXR104966. added after the Biolog update (PR #149); rhea:32807;thiosulfate_S Source
- H+ [extracellular] + AMP [extracellular] ⇌ AMP [cytoplasm] + H+ [cytoplasm]. AMP transport in/out via proton symport, no gene assigned. MetaNetX MNXR95831. added after the Biolog update (PR #149); seed:rxn05497;AMP_P Source
- 2',3'-cyclic AMP [extracellular] ⇌ 2',3'-cyclic AMP [cytoplasm]. 23cAMP transport via diffusion (extracellular to periplasm), no gene assigned. MetaNetX MNXR94718. added after the Biolog update (PR #149); seed:rxn07925;2',3'-cyclic AMP_P Source
- H+ [extracellular] + adenosine 2'-phosphate [extracellular] ⇌ adenosine 2'-phosphate [cytoplasm] + H+ [cytoplasm]. Adenosine- 2'-Monophosphate transport in via proton symport, no gene assigned. MetaNetX MNXR135007. added after the Biolog update (PR #149); seed:rxn05721;CMP_P Source
- H+ [extracellular] + CMP [extracellular] ⇌ CMP [cytoplasm] + H+ [cytoplasm]. CMP transport in/out via proton symport, no gene assigned. MetaNetX MNXR96805. added after the Biolog update (PR #149); seed:rxn05525;CMP_P Source
- D-Glucosamine [extracellular] ⇌ D-Glucosamine [cytoplasm]. D-glucosamine transport via diffusion (extracellular to periplasm), no gene assigned. MetaNetX MNXR100035. added after the Biolog update (PR #149); seed:rxn08593;D-Glucosamine_C Source
- H+ [extracellular] + L-citrulline [extracellular] ⇌ H+ [cytoplasm] + L-citrulline [cytoplasm]. L-Citrulline transport in via proton symport, encoded by GAP1 [YKR039W]. MetaNetX MNXR96737. added after the Biolog update (PR #149); seed:rxn05674;L-citrulline_N Source
- glycerone [extracellular] ⇌ glycerone [cytoplasm]. Dihydroxyacetone transport via facilitated diffusion, no gene assigned. MetaNetX MNXR97367. added after the Biolog update (PR #149); seed:rxn05532;glycerone_C Source
- H+ [extracellular] + Ala-Leu [extracellular] ⇌ H+ [cytoplasm] + Ala-Leu [cytoplasm]. Ala-Leu transport via proton symport (extracellular to cytosol), encoded by DAL5 [YJR152W] or PTR2 [YKR093W]. added after the Biolog update (PR #149); Ala-Leu_N Source
- H+ [extracellular] + Ala-Gly [extracellular] ⇌ H+ [cytoplasm] + Ala-Gly [cytoplasm]. L-alanylglycine transport via proton antiport, encoded by DAL5 [YJR152W] or PTR2 [YKR093W]. MetaNetX MNXR137133. added after the Biolog update (PR #149); seed:rxn12625;Ala-Gly_N Source
- N-acetyl-L-glutamate [extracellular] ⇌ N-acetyl-L-glutamate [cytoplasm]. N-acetyl-L-glutamate transport, no gene assigned. added after the Biolog update (PR #149); N-acetyl-L-glutamate_N Source
- H+ [extracellular] + lipoamide [extracellular] ⇌ H+ [cytoplasm] + lipoamide [cytoplasm]. Lipoamide transport via proton symport, no gene assigned. MetaNetX MNXR137094. added after the Biolog update (PR #149); seed:rxn12577;lipoamide_S Source
- L-Methionine S-oxide [extracellular] ⇌ L-Methionine S-oxide [cytoplasm]. L-methionine S-oxide transport via diffusion (extracellular), no gene assigned. MetaNetX MNXR101483. added after the Biolog update (PR #149); seed:rxn08915;L-Methionine S-oxide_S Source
- H+ [extracellular] + cysteamine [extracellular] ⇌ H+ [cytoplasm] + cysteamine [cytoplasm]. Cysteamine transport via proton antiport, no gene assigned. MetaNetX MNXR137130. added after the Biolog update (PR #149); seed:rxn12622;cysteamine S-phosphate_P Source
- H+ [extracellular] + Ca(2+) [extracellular] ⇌ H+ [cytoplasm] + Ca(2+) [cytoplasm]. Ca(2+) transport, encoded by SMF1 [YOL122C]. MetaNetX MNXR96437. added for BiomassUpdate (PR #174)
- chloride [extracellular] ⇌ chloride [cytoplasm]. chloride transport, encoded by BOR1 [YNL275W]. MetaNetX MNXR96797. added for BiomassUpdate (PR #174)
- H+ [extracellular] + Cu2(+) [extracellular] ⇌ H+ [cytoplasm] + Cu2(+) [cytoplasm]. Cu2(+) transport, encoded by SMF1 [YOL122C]. MetaNetX MNXR126350. added for BiomassUpdate (PR #174)
- H+ [extracellular] + Mn(2+) [extracellular] ⇌ H+ [cytoplasm] + Mn(2+) [cytoplasm]. Mn(2+) transport, encoded by ALR1 [YOL130W]. MetaNetX MNXR101669. added for BiomassUpdate (PR #174)
- H+ [extracellular] + Zn(2+) [extracellular] ⇌ H+ [cytoplasm] + Zn(2+) [cytoplasm]. Zn(2+) transport, encoded by ZRT1 [YGL255W] or ZRT2 [YLR130C]. MetaNetX MNXR105278. added for BiomassUpdate (PR #174)
- H+ [extracellular] + Mg(2+) [extracellular] ⇌ H+ [cytoplasm] + Mg(2+) [cytoplasm]. Mg(2+) transport, encoded by HIP1 [YGR191W] or ALR1 [YOL130W]. MetaNetX MNXR101553. added for BiomassUpdate (PR #174)
- ethyl hexanoate [cytoplasm] ⇌ ethyl hexanoate [extracellular]. ethyl hexanoate transport, no gene assigned. added for FA ester pathways (PR #190)
- ethyl octanoate [cytoplasm] ⇌ ethyl octanoate [extracellular]. ethyl octanoate transport, no gene assigned. added for FA ester pathways (PR #190)
- ethyl butanoate [cytoplasm] ⇌ ethyl butanoate [extracellular]. ethyl butanoate transport, no gene assigned. added for FA ester pathways (PR #190)
- hexyl acetate [cytoplasm] → hexyl acetate [extracellular]. hexyl acetate transport, no gene assigned. added for FA ester pathways (PR #190)
- ethyl decanoate [cytoplasm] → ethyl decanoate [extracellular]. ethyl decanoate transport, no gene assigned. added for FA ester pathways (PR #190)
- propanal [cytoplasm] ⇌ propanal [extracellular]. propanal transport, cytosol, no gene assigned. added for FA ester pathways (PR #190)
- propanol [cytoplasm] ⇌ propanol [extracellular]. 1-propyl alcohol transport, cytosol, no gene assigned. added for FA ester pathways (PR #190)
- methional [cytoplasm] ⇌ methional [extracellular]. methional transport, cytosol, no gene assigned. added for FA ester pathways (PR #190)
- methionol [cytoplasm] ⇌ methionol [extracellular]. methionol transport, cytosol, no gene assigned. added for FA ester pathways (PR #190)
- (4-hydroxyphenyl)acetaldehyde [cytoplasm] ⇌ (4-hydroxyphenyl)acetaldehyde [extracellular]. (4-hydroxyphenyl)acetaldehyde transport, cytosol, no gene assigned. added for FA ester pathways (PR #190)
- tyrosol [cytoplasm] ⇌ tyrosol [extracellular]. tyrosol transport, cytosol, no gene assigned. added for FA ester pathways (PR #190)
- tyrosyl acetate [cytoplasm] → tyrosyl acetate [extracellular]. tyrosyl acetate transport, no gene assigned. added for FA ester pathways (PR #190)
- methionyl acetate [cytoplasm] → methionyl acetate [extracellular]. methionyl acetate transport, no gene assigned. added for FA ester pathways (PR #190)
- propyl acetate [cytoplasm] → propyl acetate [extracellular]. propyl acetate transport, no gene assigned. added for FA ester pathways (PR #190)
- ethyl (2S)-lactate [cytoplasm] ⇌ ethyl (2S)-lactate [extracellular]. ethyl-(2S)-lactate transport, no gene assigned. Volatile esters and polyphosphate curation (PR #337)
- ethyl (2R)-lactate [cytoplasm] ⇌ ethyl (2R)-lactate [extracellular]. ethyl-(2R)-lactate transport, no gene assigned. Volatile esters and polyphosphate curation (PR #337)
- diethyl succinate [cytoplasm] ⇌ diethyl succinate [extracellular]. diethyl-succinate transport, no gene assigned. Volatile esters and polyphosphate curation (PR #337)
- monoethyl succinate [cytoplasm] ⇌ monoethyl succinate [extracellular]. monoethyl-succinate transport, no gene assigned. Volatile esters and polyphosphate curation (PR #337)
- ethyl benzoate [cytoplasm] ⇌ ethyl benzoate [extracellular]. ethyl-benzoate transport, no gene assigned. Volatile esters and polyphosphate curation (PR #337)
- ethyl pyruvate [cytoplasm] ⇌ ethyl pyruvate [extracellular]. ethyl-pyruvate transport, no gene assigned. Volatile esters and polyphosphate curation (PR #337)
- benzyl acetate [cytoplasm] ⇌ benzyl acetate [extracellular]. benzyl-acetate transport, no gene assigned. Volatile esters and polyphosphate curation (PR #337)
- ethyl isobutyrate [cytoplasm] ⇌ ethyl isobutyrate [extracellular]. ethyl-isobutyrate transport, no gene assigned. Volatile esters and polyphosphate curation (PR #337)
- ethyl 2-methylbutyrate [cytoplasm] ⇌ ethyl 2-methylbutyrate [extracellular]. ethyl-2-methylbutyrate transport, no gene assigned. Volatile esters and polyphosphate curation (PR #337)
- putrescine [cytoplasm] → putrescine [extracellular]. putrescine excretion, encoded by TPO5 [YKL174C]. PMID 15668236. MetaNetX MNXR103339. Closed in the default model.
- H+ [cytoplasm] + putrescine [extracellular] ⇌ H+ [extracellular] + putrescine [cytoplasm]. putrescine transport, encoded by TPO1 [YLL028W] or TPO4 [YOR273C]. PMID 9920864. MetaNetX MNXR103341.
- spermidine [cytoplasm] → spermidine [extracellular]. spermidine excretion, encoded by TPO5 [YKL174C]. PMID 15668236. MetaNetX MNXR104495. Closed in the default model.
- H+ [cytoplasm] + spermidine [extracellular] ⇌ H+ [extracellular] + spermidine [cytoplasm]. spermidine transport, encoded by AGP2 [YBR132C] or DUR3 [YHL016C] or GAP1 [YKR039W] or TPO1 [YLL028W] or TPO4 [YOR273C] or SAM3 [YPL274W]. PMID 17218313, 9920864. MetaNetX MNXR104497.